# Terpenoid backbone biosynthesis - Borreliella burgdorferi JD1
KEGG pathway bbj00900
Organism: Borreliella burgdorferi JD1 (Prokaryotes > Bacteria > Spirochaetota > Borreliella)
The steps and any description are KEGG's general ones. This genome's genes are matched to them by orthology.
Only part of this genome's gene assignments is listed here.
Class: Metabolism > Metabolism of terpenoids and polyketides

[C5 isoprenoid biosynthesis, mevalonate pathway (module M00095, partly present)]
1. Acetyl-CoA <=> Acetoacetyl-CoA. Reaction R00238.
2. Acetoacetyl-CoA + Acetyl-CoA => (S)-3-Hydroxy-3-methylglutaryl-CoA. Reaction R01978.
3. (S)-3-Hydroxy-3-methylglutaryl-CoA => (R)-Mevalonate. Reaction R02082.
4. (R)-Mevalonate => (R)-5-Phosphomevalonate. ATP + (R)-Mevalonate <=> ADP + (R)-5-Phosphomevalonate (R02245, EC 2.7.1.36). Catalysed by mevalonate kinase: mvk (BbuJD1_0688).
5. (R)-5-Phosphomevalonate => (R)-5-Diphosphomevalonate. ATP + (R)-5-Phosphomevalonate <=> ADP + (R)-5-Diphosphomevalonate (R03245, EC 2.7.4.2). Catalysed by phosphomevalonate kinase: BbuJD1_0687.
6. (R)-5-Diphosphomevalonate => Isopentenyl diphosphate. ATP + (R)-5-Diphosphomevalonate <=> ADP + Orthophosphate + Isopentenyl diphosphate + CO2 (R01121, EC 4.1.1.33). Catalysed by diphosphomevalonate decarboxylase: mvaD (BbuJD1_0686).
7. Isopentenyl diphosphate <=> Dimethylallyl diphosphate (R01123, EC 5.3.3.2). Catalysed by isopentenyl-diphosphate Delta-isomerase: fni (BbuJD1_0684).

[Further reactions]
- trans,trans-Farnesyl diphosphate => di-trans,poly-cis-Undecaprenyl diphosphate. trans,trans-Farnesyl diphosphate + 8 Isopentenyl diphosphate <=> di-trans,poly-cis-Undecaprenyl diphosphate + 8 Diphosphate (R06447, EC 2.5.1.31). Catalysed by undecaprenyl diphosphate synthase: uppS (BbuJD1_0120).
